myb71 (jotech/gapseq): PWY-8072
Organism: an organism or community that the file does not name
6 reactions and 6 genes.

1. alanine racemase (rxn00283_c0), EC 5.1.1.10, 5.1.1.1
   L-Alanine <-> D-Alanine  (cytosol)
   Genes: MYb71_1_1961 or MYb71_1_291 or MYb71_1_333 or MYb71_1_485 or MYb71_1_826 or MYb71_3_77

2. glutamine racemase (rxn00417_c0), EC 5.1.1.10, 5.1.1.1
   L-Glutamine <-> D-Glutamine  (cytosol)
   Genes: MYb71_1_1961 or MYb71_1_291 or MYb71_1_333 or MYb71_1_485 or MYb71_1_826 or MYb71_3_77

3. serine racemase (rxn00425_c0), EC 5.1.1.10, 5.1.1.1
   L-Serine <-> D-Serine  (cytosol)
   Genes: MYb71_1_1961 or MYb71_1_291 or MYb71_1_333 or MYb71_1_485 or MYb71_1_826 or MYb71_3_77

4. ornithine racemase (rxn00472_c0), EC 5.1.1.10, 5.1.1.1
   Ornithine <-> D-Ornithine  (cytosol)
   Genes: MYb71_1_1961 or MYb71_1_291 or MYb71_1_333 or MYb71_1_485 or MYb71_1_826 or MYb71_3_77

5. 2-Amino-3-mercaptopropionic acid racemase (rxn00652_c0), EC 5.1.1.10, 5.1.1.1
   L-Cysteine <-> D-Cysteine  (cytosol)
   Genes: MYb71_1_1961 or MYb71_1_291 or MYb71_1_333 or MYb71_1_485 or MYb71_1_826 or MYb71_3_77

6. amino-acid racemase (rxn05955_c0), EC 5.1.1.10, 5.1.1.1
   L-Amino acid <-> D-Amino acid  (cytosol)
   Genes: MYb71_1_1961 or MYb71_1_291 or MYb71_1_333 or MYb71_1_485 or MYb71_1_826 or MYb71_3_77